sucrose biosynthesis III in an organism or community that the file does not name
Subsystem of P_copri_DSM18205 (cumbof/muODE), a genome-scale metabolic model of an organism or community that the file does not name. It holds 4 reactions and 1 gene.

reaction | equation | compartment | EC | gene rule | PMID
D-glucose-6-phosphate aldose-ketose-isomerase | D-glucose-6-phosphate ⇌ D-fructose-6-phosphate | cytosol | 5.3.1.9 | NZ_GG662013_1_168 | -
beta-D-Glucose 6-phosphate ketol-isomerase | beta-D-Glucose 6-phosphate ⇌ D-fructose-6-phosphate | cytosol | 5.3.1.9 | NZ_GG662013_1_168 | -
alpha-D-Glucose 6-phosphate ketol-isomerase | D-glucose-6-phosphate ⇌ beta-D-Glucose 6-phosphate | cytosol | 5.3.1.9 | NZ_GG662013_1_168 | -
alpha-D-Glucose 6-phosphate ketol-isomerase | 6-O-phosphonato-alpha-D-glucopyranose ⇌ 6-O-phosphonato-beta-D-fructofuranose | cytosol | 5.3.1.9 | NZ_GG662013_1_168 | -